# Monobactam biosynthesis - Altererythrobacter sp. N1
KEGG pathway altn00261
Organism: Altererythrobacter sp. N1 (Prokaryotes > Bacteria > Alphaproteobacteria > Altererythrobacter)
Genes are placed on KEGG's reference pathway by orthology. The organism may not use every step.
Only part of this genome's gene assignments is listed here.
Class: Metabolism > Biosynthesis of other secondary metabolites

Reactions
Sulfate => Adenylyl sulfate. ATP + Sulfate <=> Diphosphate + Adenylyl sulfate (R00529, EC 2.7.7.4). Catalysed by bifunctional enzyme CysN/CysC: cysN (LBX01_09920); sulfate adenylyltransferase subunit 2: cysD (LBX01_09915).
Pyruvate + L-Aspartate 4-semialdehyde => (2S,4S)-4-Hydroxy-2,3,4,5-tetrahydrodipicolinate. L-Aspartate 4-semialdehyde + Pyruvate <=> (2S,4S)-4-Hydroxy-2,3,4,5-tetrahydrodipicolinate + H2O (R10147, EC 4.3.3.7). Catalysed by 4-hydroxy-tetrahydrodipicolinate synthase: dapA (LBX01_05475), dapA (LBX01_13370).
(2S,4S)-4-Hydroxy-2,3,4,5-tetrahydrodipicolinate => 2,3,4,5-Tetrahydrodipicolinate. 2,3,4,5-Tetrahydrodipicolinate + NAD+ + H2O <=> (2S,4S)-4-Hydroxy-2,3,4,5-tetrahydrodipicolinate + NADH + H+ (R04198, EC 1.17.1.8). Catalysed by 4-hydroxy-tetrahydrodipicolinate reductase: dapB (LBX01_00030).
(2S,4S)-4-Hydroxy-2,3,4,5-tetrahydrodipicolinate => 2,3,4,5-Tetrahydrodipicolinate. 2,3,4,5-Tetrahydrodipicolinate + NADP+ + H2O <=> (2S,4S)-4-Hydroxy-2,3,4,5-tetrahydrodipicolinate + NADPH + H+ (R04199, EC 1.17.1.8). Catalysed by 4-hydroxy-tetrahydrodipicolinate reductase: dapB.
